Parageobacillus_toebii_MAG_03_testmultiplegenomes (TheMEMOLab/SalmonMicrobialGenomeAtlas_SMGA), a genome-scale metabolic model of Parageobacillus toebii: subsystems with one or two reactions
The model file names no subsystems; reactions are grouped by the subsystem or pathway that their identifiers have in BiGG, VMH, KEGG or MetaCyc, so a group may be only a fragment of its pathway.

(aminomethyl)phosphonate degradation
1. diphosphate phosphohydrolase (R_rxn00001), EC 3.6.1.1
   H2O + Diphosphate → H+ + 2 Phosphate  (cytosol)
   Genes: Parageobacillus_toebii_MAG_03__testmultiplegenomes.RAST.CDS.1204 or Parageobacillus_toebii_MAG_03__testmultiplegenomes.RAST.CDS.1977

iron reduction and absorption
1. Fe2 plus NAD plus oxidoreductase (R_rxn00068), EC 1.16.1.7
   H+ + Nicotinamide adenine dinucleotide + 2 Fe2+ ⇌ Nicotinamide adenine dinucleotide - reduced + 2 Iron (Fe3+)  (cytosol)
   Genes: unknown gene

pyruvate fermentation to acetate and lactate I
1. pyruvate NAD plus 2 oxidoreductase CoA acetylating (R_rxn00154), EC 1.2.1.-, 1.2.1.M10, 1.2.4.1
   Pyruvate + Nicotinamide adenine dinucleotide + Coenzyme A → CO2 + Nicotinamide adenine dinucleotide - reduced + Acetyl-CoA  (cytosol)
   Genes: Parageobacillus_toebii_MAG_03__testmultiplegenomes.RAST.CDS.978 or Parageobacillus_toebii_MAG_03__testmultiplegenomes.RAST.CDS.977 or (Parageobacillus_toebii_MAG_03__testmultiplegenomes.RAST.CDS.975 or Parageobacillus_toebii_MAG_03__testmultiplegenomes.RAST.CDS.1706) or Parageobacillus_toebii_MAG_03__testmultiplegenomes.RAST.CDS.976

Taurine and hypotaurine metabolism
1. acetyl CoA phosphate acetyltransferase (R_rxn00173), EC 2.3.1.8
   Phosphate + Acetyl-CoA ⇌ Coenzyme A + Acetyl phosphate  (cytosol)
   Genes: Parageobacillus_toebii_MAG_03__testmultiplegenomes.RAST.CDS.1268
2. ATP acetate phosphotransferase (R_rxn00225), EC 2.7.2.1, 2.7.2.15
   ATP + Acetate ⇌ ADP + Acetyl phosphate  (cytosol)
   Genes: Parageobacillus_toebii_MAG_03__testmultiplegenomes.RAST.CDS.521

superoxide radicals degradation
1. superoxide superoxide oxidoreductase (R_rxn00206), EC 1.15.1.1
   O2 + Hydrogen peroxide → 2 H+ + 2 Superoxide anion  (cytosol)
   Genes: Parageobacillus_toebii_MAG_03__testmultiplegenomes.RAST.CDS.638 or Parageobacillus_toebii_MAG_03__testmultiplegenomes.RAST.CDS.267 or Parageobacillus_toebii_MAG_03__testmultiplegenomes.RAST.CDS.445

Carbon fixation pathways in prokaryotes
1. Succinate acceptor oxidoreductase (R_rxn00288), EC 1.3.99.1
   H+ + Flavin adenine dinucleotide oxidized + Succinate → Fumarate + Flavin adenine dinucleotide reduced  (cytosol)
   Genes: Parageobacillus_toebii_MAG_03__testmultiplegenomes.RAST.CDS.3257
2. propanoyl CoA NADP plus 2 oxidoreductase (R_rxn00668), EC 1.3.1.-, 1.3.1.84
   Nicotinamide adenine dinucleotide phosphate - reduced + Propenoyl-CoA ⇌ Nicotinamide adenine dinucleotide phosphate + Propanoyl-CoA  (cytosol)
   Genes: Parageobacillus_toebii_MAG_03__testmultiplegenomes.RAST.CDS.1708

pentose phosphate pathway (oxidative branch) I
1. D glucose 6 phosphate NADP plus 1 oxidoreductase (R_rxn00604), EC 1.1.1.363, 1.1.1.49
   Nicotinamide adenine dinucleotide phosphate + D-Glucose 6-phosphate → H+ + Nicotinamide adenine dinucleotide phosphate - reduced + 6-phospho-D-glucono-1,5-lactone  (cytosol)
   Genes: Parageobacillus_toebii_MAG_03__testmultiplegenomes.RAST.CDS.342

glycerol degradation V
1. Phosphoenolpyruvate glycerone phosphotransferase (R_rxn00745), EC 2.7.1.121
   Phosphoenolpyruvate + Dihydroxyacetone ⇌ Pyruvate + Dihydroxyacetone phosphate  (cytosol)
   Genes: Parageobacillus_toebii_MAG_03__testmultiplegenomes.RAST.CDS.837 or Parageobacillus_toebii_MAG_03__testmultiplegenomes.RAST.CDS.91 or Parageobacillus_toebii_MAG_03__testmultiplegenomes.RAST.CDS.91 or Parageobacillus_toebii_MAG_03__testmultiplegenomes.RAST.CDS.90 or Parageobacillus_toebii_MAG_03__testmultiplegenomes.RAST.CDS.89

Carbon fixation in photosynthetic organisms
1. D Fructose 6 phosphate D glyceraldehyde 3 phosphate glycolaldehyde transferase (R_rxn00785), EC 2.2.1.1
   D-Fructose 6-phosphate + Glyceraldehyde 3-phosphate ⇌ D-Erythrose 4-phosphate + D-Xylulose 5-phosphate  (cytosol)
   Genes: Parageobacillus_toebii_MAG_03__testmultiplegenomes.RAST.CDS.1577
2. Sedoheptulose 1 7 bisphosphate D glyceraldehyde 3 phosphate lyase (R_rxn01334), EC 4.1.2.-, 4.1.2.13
   Sedoheptulose 1,7-bisphosphate ⇌ Dihydroxyacetone phosphate + D-Erythrose 4-phosphate  (cytosol)
   Genes: Parageobacillus_toebii_MAG_03__testmultiplegenomes.RAST.CDS.1639

Inositol phosphate metabolism
1. 1D myo Inositol 1 phosphate phosphohydrolase (R_rxn00881), EC 3.1.3.25
   H2O + 1D-myo-Inositol 1-phosphate → Phosphate + Myo-Inositol  (cytosol)
   Genes: Parageobacillus_toebii_MAG_03__testmultiplegenomes.RAST.CDS.699
2. 1D myo Inositol 4 phosphate phosphohydrolase (R_rxn00882), EC 3.1.3.25
   H2O + 1D-myo-Inositol 4-phosphate → Phosphate + Myo-Inositol  (cytosol)
   Genes: Parageobacillus_toebii_MAG_03__testmultiplegenomes.RAST.CDS.699

Butanoate metabolism
1. Acetoacetate CoA ligase AMP forming (R_rxn00988), EC 6.2.1.16
   ATP + Coenzyme A + Acetoacetate → H+ + Diphosphate + AMP + Acetoacetyl-CoA  (cytosol)
   Genes: ((Parageobacillus_toebii_MAG_03__testmultiplegenomes.RAST.CDS.1228 or Parageobacillus_toebii_MAG_03__testmultiplegenomes.RAST.CDS.1225 or Parageobacillus_toebii_MAG_03__testmultiplegenomes.RAST.CDS.831 or Parageobacillus_toebii_MAG_03__testmultiplegenomes.RAST.CDS.1229 or Parageobacillus_toebii_MAG_03__testmultiplegenomes.RAST.CDS.2945 or Parageobacillus_toebii_MAG_03__testmultiplegenomes.RAST.CDS.1167 or Parageobacillus_toebii_MAG_03__testmultiplegenomes.RAST.CDS.1854 or Parageobacillus_toebii_MAG_03__testmultiplegenomes.RAST.CDS.1955) and Parageobacillus_toebii_MAG_03__testmultiplegenomes.RAST.CDS.1854) or Parageobacillus_toebii_MAG_03__testmultiplegenomes.RAST.CDS.964

Synthesis and degradation of ketone bodies
1. S 3 hydroxy 3 methylglutaryl CoA acetoacetate lyase acetyl CoA forming (R_rxn00991), EC 4.1.3.4
   Hydroxymethylglutaryl CoA ⇌ Acetyl-CoA + Acetoacetate  (cytosol)
   Genes: Parageobacillus_toebii_MAG_03__testmultiplegenomes.RAST.CDS.13

sedoheptulose bisphosphate bypass
1. ATP Sedoheptulose 7 phosphate 1 phosphotransferase (R_rxn01343), EC 2.7.1.11
   ATP + Sedoheptulose 7-phosphate → H+ + ADP + Sedoheptulose 1,7-bisphosphate  (cytosol)
   Genes: Parageobacillus_toebii_MAG_03__testmultiplegenomes.RAST.CDS.1495

Benzoate degradation
1. S 3 Hydroxybutanoyl CoA NADP plus oxidoreductase (R_rxn01452), EC 1.1.1.157
   H+ + Nicotinamide adenine dinucleotide phosphate - reduced + Acetoacetyl-CoA → Nicotinamide adenine dinucleotide phosphate + (S)-3-Hydroxybutanoyl-CoA  (cytosol)
   Genes: Parageobacillus_toebii_MAG_03__testmultiplegenomes.RAST.CDS.1301 or Parageobacillus_toebii_MAG_03__testmultiplegenomes.RAST.CDS.1827 or Parageobacillus_toebii_MAG_03__testmultiplegenomes.RAST.CDS.3042 or Parageobacillus_toebii_MAG_03__testmultiplegenomes.RAST.CDS.1224

Fructose and mannose metabolism
1. ATP D fructose 1 phosphate 6 phosphotransferase (R_rxn01492), EC 2.7.1.56
   ATP + D-Fructose 1-phosphate → H+ + ADP + D-Fructose 1,6-bisphosphate  (cytosol)
   Genes: Parageobacillus_toebii_MAG_03__testmultiplegenomes.RAST.CDS.1468
2. D Fructose 1 phosphate D glyceraldehyde 3 phosphate lyase (R_rxn01870), EC 4.1.2.13
   D-Fructose 1-phosphate ⇌ Dihydroxyacetone phosphate + D-Glyceraldehyde  (cytosol)
   Genes: Parageobacillus_toebii_MAG_03__testmultiplegenomes.RAST.CDS.1639

L-lysine biosynthesis I
1. L Aspartate 4 semialdehyde hydro lyase adding pyruvate and cyclizing (R_rxn01644), EC 4.2.1.52
   Pyruvate + L-Aspartate 4-semialdehyde → 2 H2O + H+ + 2,3-Dihydrodipicolinate  (cytosol)
   Genes: Parageobacillus_toebii_MAG_03__testmultiplegenomes.RAST.CDS.2455

Aminobenzoate degradation
1. 4 Nitrophenyl phosphate phosphohydrolase (R_rxn02166), EC 3.1.3.1, 3.1.3.2, 3.1.3.41
   H2O + 4-nitrophenyl phosphate(2-) → Phosphate + 4-Nitrophenol  (cytosol)
   Genes: Parageobacillus_toebii_MAG_03__testmultiplegenomes.RAST.CDS.1846 or Parageobacillus_toebii_MAG_03__testmultiplegenomes.RAST.CDS.861
2. Acylamide aminohydrolase (R_rxn03869), EC 3.5.1.4
   H2O + bzam → Ammonium + Benzoate  (cytosol)
   Genes: Parageobacillus_toebii_MAG_03__testmultiplegenomes.RAST.CDS.327

Tryptophan metabolism
1. Indole 3 acetamide amidohydrolase (R_rxn02222), EC 3.5.1.4
   H2O + ind3acam → Ammonium + Indole 3 acetate  (cytosol)
   Genes: Parageobacillus_toebii_MAG_03__testmultiplegenomes.RAST.CDS.327
2. R04293 (R_rxn02989)
   2 Amino 3 carboxymuconate semialdehyde → H2O + Quinolinate  (cytosol)
   Genes: unknown gene

Cyanoamino acid metabolism
1. 5 Glutamyl peptide amino acid 5 glutamyltransferase (R_rxn02791), EC 2.3.2.2
   L-Glutamate + L-3-Cyanoalanine ⇌ H2O + Gamma-Glutamyl-beta-cyanoalanine  (cytosol)
   Genes: Parageobacillus_toebii_MAG_03__testmultiplegenomes.RAST.CDS.1915

Styrene degradation
1. R05551 (R_rxn03839), EC 3.5.1.4
   H2O + Acrylamide → Ammonium + Acrylic acid  (cytosol)
   Genes: Parageobacillus_toebii_MAG_03__testmultiplegenomes.RAST.CDS.327

rubber biosynthesis
1. Farnesyl diphosphate Isopentenyl diphosphate farnesyl cistransferase (R_rxn03843), EC 2.5.1.-
   Isopentenyl diphosphate + Farnesyl diphosphate → H+ + Diphosphate + Trans,trans,cis-Geranylgeranyl diphosphate  (cytosol)
   Genes: Parageobacillus_toebii_MAG_03__testmultiplegenomes.RAST.CDS.2431

Butirosin and neomycin biosynthesis
1. FMNH2 NADP plus oxidoreductase (R_rxn03975), EC 1.5.1.-, 1.5.1.29, 1.5.1.38
   2 H+ + Nicotinamide adenine dinucleotide phosphate - reduced + FMN → Nicotinamide adenine dinucleotide phosphate + Reduced FMN  (cytosol)
   Genes: Parageobacillus_toebii_MAG_03__testmultiplegenomes.RAST.CDS.2016

adenosylcobalamin biosynthesis II (aerobic)
1. S adenosyl L methionine uroporphyrinogen III C methyltransferase (R_rxn05005), EC 2.1.1.107
   S-Adenosyl-L-methionine + Uroporphyrinogen III ⇌ H+ + S-Adenosyl-L-homocysteine + pre1  (cytosol)
   Genes: Parageobacillus_toebii_MAG_03__testmultiplegenomes.RAST.CDS.2118 or Parageobacillus_toebii_MAG_03__testmultiplegenomes.RAST.CDS.1456
2. S adenosyl L methionine precorrin 1 C methyltransferase (R_rxn05006), EC 2.1.1.107
   S-Adenosyl-L-methionine + pre1 ⇌ S-Adenosyl-L-homocysteine + Dihydrosirohydrochlorin  (cytosol)
   Genes: Parageobacillus_toebii_MAG_03__testmultiplegenomes.RAST.CDS.1456 or Parageobacillus_toebii_MAG_03__testmultiplegenomes.RAST.CDS.2118

Sulfur metabolism
1. adenosine 3 5 bisphosphate sulfite oxidized thioredoxin oxidoreductase 3 phosphoadenosine 5 phosphosulfate forming (R_rxn05239), EC 1.8.4.8
   3'-Phosphoadenylyl sulfate + Reduced thioredoxin → H+ + Adenosine 3',5'-bisphosphate + Oxidized thioredoxin + Sulfite  (cytosol)
   Genes: Parageobacillus_toebii_MAG_03__testmultiplegenomes.RAST.CDS.221 or (Parageobacillus_toebii_MAG_03__testmultiplegenomes.RAST.CDS.2047 or Parageobacillus_toebii_MAG_03__testmultiplegenomes.RAST.CDS.2601 or Parageobacillus_toebii_MAG_03__testmultiplegenomes.RAST.CDS.1180 or Parageobacillus_toebii_MAG_03__testmultiplegenomes.RAST.CDS.1960)

ophiobolin F biosynthesis
1. geranylgeranyl diphosphate isopentenyl diphosphate transtransferase (R_rxn05287), EC 2.5.1.81
   Isopentenyl diphosphate + Geranylgeranyl diphosphate → H+ + Diphosphate + All trans Pentaprenyl diphosphate  (cytosol)
   Genes: Parageobacillus_toebii_MAG_03__testmultiplegenomes.RAST.CDS.787 or Parageobacillus_toebii_MAG_03__testmultiplegenomes.RAST.CDS.785 or Parageobacillus_toebii_MAG_03__testmultiplegenomes.RAST.CDS.2698

glycerol degradation I
1. RXN0 1683cemaizeexpGLYCEROL (R_rxn05581)
   Glycerol [cytosol] ⇌ Glycerol [extracellular space]
   Genes: Parageobacillus_toebii_MAG_03__testmultiplegenomes.RAST.CDS.456

long-chain fatty acid activation
1. acyl coenzyme A ligase (R_rxn05736), EC 6.2.1.3
   ATP + Coenzyme A + Tetradecanoate (n-C14:0) → H+ + Diphosphate + AMP + Tetradecanoyl-CoA (n-C14:0CoA)  (cytosol)
   Genes: Parageobacillus_toebii_MAG_03__testmultiplegenomes.RAST.CDS.1225 or Parageobacillus_toebii_MAG_03__testmultiplegenomes.RAST.CDS.831 or Parageobacillus_toebii_MAG_03__testmultiplegenomes.RAST.CDS.1229 or Parageobacillus_toebii_MAG_03__testmultiplegenomes.RAST.CDS.2945 or Parageobacillus_toebii_MAG_03__testmultiplegenomes.RAST.CDS.1167 or Parageobacillus_toebii_MAG_03__testmultiplegenomes.RAST.CDS.1854 or Parageobacillus_toebii_MAG_03__testmultiplegenomes.RAST.CDS.1955 or Parageobacillus_toebii_MAG_03__testmultiplegenomes.RAST.CDS.1228
2. acyl coenzyme A ligase (R_rxn09449), EC 6.2.1.3
   ATP + Coenzyme A + Octadecanoate (n-C18:0) → H+ + Diphosphate + AMP + Stearoyl-CoA (n-C18:0CoA)  (cytosol)
   Genes: Parageobacillus_toebii_MAG_03__testmultiplegenomes.RAST.CDS.1228 or Parageobacillus_toebii_MAG_03__testmultiplegenomes.RAST.CDS.1229 or Parageobacillus_toebii_MAG_03__testmultiplegenomes.RAST.CDS.2945 or Parageobacillus_toebii_MAG_03__testmultiplegenomes.RAST.CDS.1225 or Parageobacillus_toebii_MAG_03__testmultiplegenomes.RAST.CDS.831 or Parageobacillus_toebii_MAG_03__testmultiplegenomes.RAST.CDS.1955 or Parageobacillus_toebii_MAG_03__testmultiplegenomes.RAST.CDS.1167 or Parageobacillus_toebii_MAG_03__testmultiplegenomes.RAST.CDS.1854

Lipoic acid metabolism
1. ATP lipoate adenylyltransferase (R_rxn07584), EC 2.7.7.63
   ATP + Lipoate → Diphosphate + Lipoyl-AMP(1-)  (cytosol)
   Genes: Parageobacillus_toebii_MAG_03__testmultiplegenomes.RAST.CDS.2832
2. ATP lipoate adenylyltransferase (R_rxn15699), EC 2.7.7.63
   ATP + Lipoate → Diphosphate + Lipoyl-AMP(1-)  (cytosol)
   Genes: Parageobacillus_toebii_MAG_03__testmultiplegenomes.RAST.CDS.2832

Geraniol degradation
1. 3 hydroxy 3 4 methylpent 3 en 1 ylglutaryl CoA acetate lyase 7 methyl 3 oxooct 6 enoyl CoA forming (R_rxn07879), EC 4.1.3.26, 4.1.3.4
   3hgcoa ⇌ Acetate + 7moonlcoa  (cytosol)
   Genes: Parageobacillus_toebii_MAG_03__testmultiplegenomes.RAST.CDS.13

9-decynoate biosynthesis
1. acyl acyl carrier protein synthetase n C10 0 (R_rxn08021), EC 6.2.1.20
   ATP + ACP + Decanoate (n-C10:0) → H+ + Diphosphate + AMP + Decanoyl-ACP (n-C10:0ACP)  (cytosol)
   Genes: Parageobacillus_toebii_MAG_03__testmultiplegenomes.RAST.CDS.2710

ATP biosynthesis
1. F1 ATPase (R_rxn08173), EC 3.6.3.14, 7.1.2.2
   ADP [cytosol] + Phosphate [cytosol] + 4 H+ [extracellular space] ⇌ ATP [cytosol] + H2O [cytosol] + 3 H+ [cytosol]
   Genes: Parageobacillus_toebii_MAG_03__testmultiplegenomes.RAST.CDS.1055 or Parageobacillus_toebii_MAG_03__testmultiplegenomes.RAST.CDS.1057 or (Parageobacillus_toebii_MAG_03__testmultiplegenomes.RAST.CDS.1897 and Parageobacillus_toebii_MAG_03__testmultiplegenomes.RAST.CDS.1053 and Parageobacillus_toebii_MAG_03__testmultiplegenomes.RAST.CDS.1052 and (Parageobacillus_toebii_MAG_03__testmultiplegenomes.RAST.CDS.1059 or Parageobacillus_toebii_MAG_03__testmultiplegenomes.RAST.CDS.1060) and Parageobacillus_toebii_MAG_03__testmultiplegenomes.RAST.CDS.1051 and Parageobacillus_toebii_MAG_03__testmultiplegenomes.RAST.CDS.1054) or Parageobacillus_toebii_MAG_03__testmultiplegenomes.RAST.CDS.1058

glycerol-3-phosphate to cytochrome bo oxidase electron transfer
1. sn glycerol 3 phosphate ubiquinone 8 oxidoreductase (R_rxn08556), EC 1.1.5.3, 1.1.99.5
   Glycerol 3-phosphate + Ubiquinone-8 → Dihydroxyacetone phosphate + Ubiquinol-8  (cytosol)
   Genes: Parageobacillus_toebii_MAG_03__testmultiplegenomes.RAST.CDS.2092
2. anaerobic glycerol 3 phosphate dehydrogenase (R_rxn08558), EC 1.1.5.3, 1.1.99.5
   Glycerol 3-phosphate + 2-Demethylmenaquinone 8 → Dihydroxyacetone phosphate + 2-Demethylmenaquinol 8  (cytosol)
   Genes: Parageobacillus_toebii_MAG_03__testmultiplegenomes.RAST.CDS.2092

Lipid A-core biosynthesis (E. coli K-12)
1. RXN0 5118c (R_rxn08710), EC 2.4.-.-
   3 H+ + ADP-L-glycero-D-manno-heptose + KDO(2)-lipid (A) → ADP + Heptosyl-kdo2-lipidA  (cytosol)
   Genes: unknown gene
2. RXN0 5061c (R_rxn08711), EC 2.-.-.-
   ADP-L-glycero-D-manno-heptose + Heptosyl-kdo2-lipidA → ADP + Heptosyl-heptosyl-kdo2-lipidA  (cytosol)
   Genes: unknown gene

TCA cycle VII (acetate-producers)
1. FAD dependent malate dehydrogenase (R_rxn08900), EC 1.1.5.4, 1.1.99.16
   L-Malate + Ubiquinone-8 → Oxaloacetate + Ubiquinol-8  (cytosol)
   Genes: Parageobacillus_toebii_MAG_03__testmultiplegenomes.RAST.CDS.2990

aerobic respiration I (cytochrome c)
1. dihydronicotinamide adenine dinucleotide coenzyme Q reductase (R_rxn08975), EC 1.6.5.2, 1.6.5.3, 1.6.5.9
   H+ + Nicotinamide adenine dinucleotide - reduced + Ubiquinone-8 → Nicotinamide adenine dinucleotide + Ubiquinol-8  (cytosol)
   Genes: Parageobacillus_toebii_MAG_03__testmultiplegenomes.RAST.CDS.2107 or (Parageobacillus_toebii_MAG_03__testmultiplegenomes.RAST.CDS.663 or Parageobacillus_toebii_MAG_03__testmultiplegenomes.RAST.CDS.3219) or Parageobacillus_toebii_MAG_03__testmultiplegenomes.RAST.CDS.1300
2. fumarate reductase complex ie FRD involved in anaerobic respiration repressed in aerobic respiration (R_rxn09272), EC 1.3.5.1, 1.3.99.1
   Succinate + Ubiquinone-8 → Fumarate + Ubiquinol-8  (cytosol)
   Genes: Parageobacillus_toebii_MAG_03__testmultiplegenomes.RAST.CDS.3257 or Parageobacillus_toebii_MAG_03__testmultiplegenomes.RAST.CDS.3259 or Parageobacillus_toebii_MAG_03__testmultiplegenomes.RAST.CDS.3258

acetoin degradation
1. acetyl CoA acetoin O acetyltransferase (R_rxn09953), EC 2.3.1.190
   Nicotinamide adenine dinucleotide + Coenzyme A + actn_R ⇌ H+ + Nicotinamide adenine dinucleotide - reduced + Acetyl-CoA + Acetaldehyde  (cytosol)
   Genes: Parageobacillus_toebii_MAG_03__testmultiplegenomes.RAST.CDS.745 or Parageobacillus_toebii_MAG_03__testmultiplegenomes.RAST.CDS.744

heterolactic fermentation
1. RXN 3341c (R_rxn11040), EC 1.1.1.343, 1.1.1.44
   Nicotinamide adenine dinucleotide + 6-Phospho-D-gluconate → CO2 + Nicotinamide adenine dinucleotide - reduced + D-Ribulose 5-phosphate  (cytosol)
   Genes: Parageobacillus_toebii_MAG_03__testmultiplegenomes.RAST.CDS.344

base-degraded thiamine salvage
1. 4 amino 5 aminomethyl 2 methylpyrimidine aminohydrolase (R_rxn16839), EC 3.5.99.2
   H2O + H+ + (4-amino-2-methylpyrimidin-5-yl)methanaminium ⇌ Ammonium + 4-Amino-5-hydroxymethyl-2-methylpyrimidine  (cytosol)
   Genes: Parageobacillus_toebii_MAG_03__testmultiplegenomes.RAST.CDS.858

thiamine diphosphate biosynthesis I (E. coli)
1. thiamin phosphate synthase (R_rxn23043), EC 2.5.1.3
   2 H+ + 2-Methyl-4-amino-5-hydroxymethylpyrimidine diphosphate + 2-[(2R,5Z)-2-Carboxy-4-methylthiazol-5(2H)-ylidene]ethyl phosphate → Diphosphate + CO2 + Thiamin monophosphate  (cytosol)
   Genes: Parageobacillus_toebii_MAG_03__testmultiplegenomes.RAST.CDS.854 or Parageobacillus_toebii_MAG_03__testmultiplegenomes.RAST.CDS.1048

L-lysine degradation VII
1. RXN 8243c (R_rxn24718)
   Hydrogen peroxide + 6-Amino-2-oxohexanoate → H2O + CO2 + 5-Aminopentanoate  (cytosol)
   Genes: unknown gene

4-hydroxyphenylacetate degradation
1. 4 HPA 3 hydroxylase (R_rxn24966), EC 1.14.14.9
   O2 + Flavin adenine dinucleotide reduced + 4-Hydroxyphenylacetate → H2O + Flavin adenine dinucleotide oxidized + 3-4-Dihydroxyphenylacetate  (cytosol)
   Genes: Parageobacillus_toebii_MAG_03__testmultiplegenomes.RAST.CDS.3137

thiazole biosynthesis II (aerobic bacteria)
1. ATP ThiS adenylyltransferase (R_rxn25839), EC 2.7.7.73, 2.7.7.M15
   Diphosphate + Adenylated-ThiS-Proteins → ATP + C-terminal Gly-Gly residue  (cytosol)
   Genes: Parageobacillus_toebii_MAG_03__testmultiplegenomes.RAST.CDS.850
2. thiazole synthase (R_rxn27289), EC 2.8.1.10
   2 H2O + H+ + 2-[(2R,5Z)-2-Carboxy-4-methylthiazol-5(2H)-ylidene]ethyl phosphate + C-terminal Gly-Gly residue → 1-deoxy-D-xylulose 5-phosphate + imogly + C-terminal Gly-NH-CH(2)-C(O)SH residue  (cytosol)
   Genes: Parageobacillus_toebii_MAG_03__testmultiplegenomes.RAST.CDS.851

guanylyl molybdenum cofactor biosynthesis
1. MobA (R_rxn26021), EC 2.7.7.77
   GTP + Mo-molybdopterin ⇌ Diphosphate + MGD  (cytosol)
   Genes: Parageobacillus_toebii_MAG_03__testmultiplegenomes.RAST.CDS.1985

biotin biosynthesis II
1. L lysine 8 amino 7 oxononanoate aminotransferase (R_rxn40439), EC 2.6.1.105
   L-Lysine + 8-Amino-7-oxononanoate ⇌ 7,8-Diaminononanoate + L 2 Aminoadipate 6 semialdehyde  (cytosol)
   Genes: Parageobacillus_toebii_MAG_03__testmultiplegenomes.RAST.CDS.2587 or Parageobacillus_toebii_MAG_03__testmultiplegenomes.RAST.CDS.2640

bis(guanylyl molybdenum cofactor) biosynthesis
1. R_rxn41683
   H+ + Mo-molybdopterin + M02488 ⇌ H2O + bis(molybdenum cofactor)  (cytosol)
   Genes: Parageobacillus_toebii_MAG_03__testmultiplegenomes.RAST.CDS.1985
2. R_rxn44539, EC 2.7.7.77
   2 GTP + bis(molybdenum cofactor) ⇌ 2 Diphosphate + bis(guanylyl molybdopterin) cofactor  (cytosol)
   Genes: Parageobacillus_toebii_MAG_03__testmultiplegenomes.RAST.CDS.1985

methylerythritol phosphate pathway I
1. R_rxn43581, EC 1.17.7.3
   H2O + 1-hydroxy-2-methyl-2-(E)-butenyl 4-diphosphate + Oxidized-flavodoxins ⇌ 2 H+ + 2-C-methyl-D-erythritol 2,4-cyclodiphosphate + Reduced-flavodoxins  (cytosol)
   Genes: Parageobacillus_toebii_MAG_03__testmultiplegenomes.RAST.CDS.631

methanogenesis from H2 and CO2
1. R_rxn46184, EC 1.2.7.12
   H2O + 2 Oxidized ferredoxin + Formyl-methanofurans ⇌ H+ + CO2 + 2 Reduced ferredoxin + Methanofurans  (cytosol)
   Genes: Parageobacillus_toebii_MAG_03__testmultiplegenomes.RAST.CDS.641